Path2Models BMID000000141697: Propanoate metabolism
Organism: Blattabacterium sp. (Mastotermes darwiniensis) str. MADAR
3 reactions and 6 genes.
The model assigns no subsystems; reactions are grouped by the KEGG pathway of their KEGG reaction, so a group may be only a fragment of its pathway. Arrows are two-way because the pipeline did not curate directions.

reaction | equation | compartment | EC | gene rule | PMID
MNXR358_i: Acetyl-CoA:carbon-dioxide ligase (ADP-forming) | H(+) + malonyl-CoA(5-) + ADP + phosphate ⇌ acetyl-CoA(4-) + ATP + bicarbonate | intracellular | 6.4.1.2 | MADAR_201 or MADAR_237 or MADAR_238 or MADAR_457 | -
MNXR4958_i: Succinate:CoA ligase (ADP-forming) | ADP + phosphate + succinyl-CoA(5-) ⇌ CoA + succinate(2-) + ATP | intracellular | 6.2.1.4, 6.2.1.5 | MADAR_045 or MADAR_566 | -
MNXR55927_i: Succinate:CoA ligase (GDP-forming) | H(+) + CoA + succinate(2-) + GTP ⇌ GDP(2-) + phosphate + succinyl-CoA(5-) | intracellular | 6.2.1.4 | MADAR_045 or MADAR_566 | -

Genes: MADAR_045, MADAR_566, MADAR_201, MADAR_237, MADAR_238, MADAR_457